reductive acetyl coenzyme A pathway I (homoacetogenic bacteria) in an organism or community that the file does not name
Subsystem of miBC2022_Adlercreutzia_aquisgranensis_DSM108611-draft (thh32/MiMiC2), a genome-scale metabolic model of an organism or community that the file does not name. It holds 4 reactions and 3 genes.

1. Formate:NADP+ oxidoreductase, EC 1.17.1.10
   NADP + Formate → CO2 + NADPH  (cytosol)
   Genes: NODE_7_length_156666_cov_373.657805_94286_95944

2. Formate:tetrahydrofolate ligase (ADP-forming), EC 6.3.4.3
   ATP + Formate + Tetrahydrofolate → ADP + Phosphate + 10-Formyltetrahydrofolate  (cytosol)
   Genes: NODE_3_length_224018_cov_390.624977_169037_170722

3. 5,10-Methenyltetrahydrofolate 5-hydrolase(decyclizing), EC 3.5.4.9
   H2O + 5-10-Methenyltetrahydrofolate ⇌ H+ + 10-Formyltetrahydrofolate  (cytosol)
   Genes: NODE_1_length_350646_cov_409.063520_98971_99810

4. 5,10-methylenetetrahydrofolate:NADP+ oxidoreductase, EC 1.5.1.5
   NADP + 5-10-Methylenetetrahydrofolate ⇌ NADPH + 5-10-Methenyltetrahydrofolate  (cytosol)
   Genes: NODE_1_length_350646_cov_409.063520_98971_99810

Genes: NODE_7_length_156666_cov_373.657805_94286_95944, NODE_3_length_224018_cov_390.624977_169037_170722, NODE_1_length_350646_cov_409.063520_98971_99810